Model Exported from COBRA Toolbox (emilpaulitz/PCM): MetaCyc:palmitate biosynthesis III
Organism: Arabidopsis thaliana
4 reactions and 1 gene.

1. long chain fatty acyl-CoA synthetase (LACS_h1), EC 6.2.1.3
   Adenosine 5-triphosphate [chloroplast] + CoA [chloroplast] + [FA0101] FA 16:0 [outerChloroplastEnvelopeMembrane] → Diphosphate, Pyrophosphate [chloroplast] + Adenosine 5-monophosphate [chloroplast] + [FA0705] CoA 16:0 [Palmitoyl-CoA] [outerChloroplastEnvelopeMembrane]
   Genes: LOC102586347

2. long chain fatty acyl-CoA synthetase (LACS_h4), EC 6.2.1.3
   Adenosine 5-triphosphate [chloroplast] + CoA [chloroplast] + [FA0101] FA 16:1(7Z) [chloroplastMembrane] → Diphosphate, Pyrophosphate [chloroplast] + Adenosine 5-monophosphate [chloroplast] + [FA0705] CoA 16:1(7Z) [cis-hexadec-7-enoyl-CoA] [chloroplastMembrane]
   Genes: LOC102586347

3. long chain fatty acyl-CoA synthetase (LACS_h5), EC 6.2.1.3
   Adenosine 5-triphosphate [chloroplast] + CoA [chloroplast] + [FA0101] FA 16:2(7Z,10Z) [chloroplastMembrane] → Diphosphate, Pyrophosphate [chloroplast] + Adenosine 5-monophosphate [chloroplast] + [FA0705] CoA 16:2(7Z,10Z) [(7Z,10Z)-Hexadecadienoyl-CoA] [chloroplastMembrane]
   Genes: LOC102586347

4. long chain fatty acyl-CoA synthetase (LACS_h6), EC 6.2.1.3
   Adenosine 5-triphosphate [chloroplast] + CoA [chloroplast] + [FA0101] FA 16:3(7Z,10Z,13Z) [chloroplastMembrane] → Diphosphate, Pyrophosphate [chloroplast] + Adenosine 5-monophosphate [chloroplast] + [FA0705] CoA 16:3(7Z,10Z,13Z) [(7Z,10Z,13Z)-Hexadecatrienoyl-CoA] [chloroplastMembrane]
   Genes: LOC102586347